A KEGG organism pathway
Organism: Mycobacterium tuberculosis EAI5/NITR206 (Prokaryotes > Bacteria > Actinomycetota > Mycobacterium)
The steps and any description are KEGG's general ones. This genome's genes are matched to them by orthology.

## Reactions
  Palmitoyl-CoA => Hexadecanoic acid. Palmitoyl-CoA + H2O <=> CoA + Hexadecanoic acid (R01274, EC 3.1.2.20). Catalysed by acyl-CoA thioesterase II: J114_08650, J114_13935.
  Octadecanoyl-[acyl-carrier protein] => Oleoyl-[acyl-carrier protein]. Octadecanoyl-[acyl-carrier protein] + 2 Reduced ferredoxin + Oxygen + 2 H+ <=> Oleoyl-[acyl-carrier protein] + 2 Oxidized ferredoxin + 2 H2O (R03370, EC 1.14.19.2). Catalysed by acyl-[acyl-carrier protein] desaturase: J114_04385; acyl-[acyl-carrier protein] desaturase: J114_05915.
  Links Stearoyl-CoA and Oleoyl-CoA. Stearoyl-CoA + NADPH + H+ + Oxygen <=> Oleoyl-CoA + NADP+ + 2 H2O (R12048, EC 1.14.19.-). Catalysed by NADPH-dependent stearoyl-CoA 9-desaturase: J114_17315; stearoyl-CoA 9-desaturase NADPH oxidoreductase: J114_17320.

## Compounds on the reference map, across all species
Palmitoyl-CoA; Arachidonate; Hexadecanoic acid; Stearoyl-CoA; Oleoyl-CoA; (9Z)-Octadecenoic acid; Oleoyl-[acyl-carrier protein]; Octadecanoic acid; Linoleate; Eicosanoyl-CoA; Linoleoyl-CoA; Arachidonyl-CoA; gamma-Linolenoyl-CoA; Dihomo-gamma-linolenate; 8,11,14-Eicosatrienoyl-CoA; Octadecanoyl-[acyl-carrier protein]; Hexadecanoyl-[acp]; Icosanoic acid; (6Z,9Z,12Z)-Octadecatrienoic acid; (9Z,12Z,15Z)-Octadecatrienoic acid; (5Z,8Z,11Z,14Z,17Z)-Icosapentaenoic acid; (4Z,7Z,10Z,13Z,16Z,19Z)-Docosahexaenoic acid; Docosanoic acid; Erucic acid; Tetracosanoic acid; (15Z)-Tetracosenoic acid; Linoleoyl-[acyl-carrier protein]; alpha-Linolenoyl-ACP; (9Z,12Z,15Z)-Octadecatrienoyl-CoA; (6Z,9Z,12Z,15Z)-Octadecatetraenoyl-CoA; (8Z,11Z,14Z,17Z)-Icosatetraenoyl-CoA; (5Z,8Z,11Z,14Z,17Z)-Icosapentaenoyl-CoA; (7Z,10Z,13Z,16Z,19Z)-Docosapentaenoyl-CoA; (9Z,12Z,15Z,18Z,21Z)-Tetracosapentaenoyl-CoA; (6Z,9Z,12Z,15Z,18Z,21Z)-Tetracosahexaenoyl-CoA; (4Z,7Z,10Z,13Z,16Z,19Z)-Docosahexaenoyl-CoA; (7Z,10Z,13Z,16Z)-Docosatetraenoyl-CoA; (9Z,12Z,15Z,18Z)-Tetracosatetraenoyl-CoA; (6Z,9Z,12Z,15Z,18Z)-Tetracosapentaenoyl-CoA; (4Z,7Z,10Z,13Z,16Z)-Docosapentaenoyl-CoA; (11Z,14Z,17Z)-Icosatrienoyl-CoA; (11Z,14Z)-Icosadienoyl-CoA; (7Z,10Z,13Z,16Z,19Z)-Docosapentaenoic acid; Icosatrienoic acid; Icosadienoic acid; Icosenoic acid; Adrenic acid; Docosanoyl-CoA; Tetracosanoyl-CoA; Icosenoyl-CoA; Docosenoyl-CoA; Tetracosenoyl-CoA; (13Z,16Z)-Docosadienoic acid; (13Z,16Z)-Docosadienoyl-CoA; Ximenoyl-CoA; Palmitoleoyl-CoA; Cerotoyl-CoA; Montanoyl-CoA; (6Z,9Z)-Octadecadienoyl-CoA; (8Z,11Z)-Icosadienoyl-CoA; (5Z,8Z,11Z)-Icosatrienoyl-CoA; (7Z,10Z,13Z)-Docosatrienoyl-CoA; Sapienoyl-CoA; cis-Vaccenoyl-CoA; Paullinoyl-CoA; (11Z,14Z,17Z,20Z,23Z)-Hexacosapentaenoyl-CoA; (13Z,16Z,19Z,22Z,25Z)-Octacosapentaenoyl-CoA; (8Z,11Z,14Z,17Z,20Z,23Z)-Hexacosahexaenoyl-CoA; (10Z,13Z,16Z,19Z,22Z,25Z)-Octacosahexaenoyl-CoA; (11Z,14Z,17Z,20Z)-Hexacosatetraenoyl-CoA; (13Z,16Z,19Z,22Z)-Octacosatetraenoyl-CoA; (8Z,11Z,14Z,17Z,20Z)-Hexacosapentaenoyl-CoA; (10Z,13Z,16Z,19Z,22Z)-Octacosapentaenoyl-CoA; (6Z,9Z)-Hexadecadienoyl-CoA

Name of this pathway: Biosynthesis of unsaturated fatty acids - Mycobacterium tuberculosis EAI5/NITR206
KEGG pathway mtue01040
Class: Metabolism > Lipid metabolism
